starch biosynthesis in an organism or community that the file does not name
Subsystem of GCA_000024945.1 (dienerlab/2026_strain_course), a genome-scale metabolic model of an organism or community that the file does not name. It holds 9 reactions and 3 genes.

reaction | equation | compartment | EC | gene rule | PMID
rxn00704_c0: alpha-D-Glucose 1-phosphate 1,6-phosphomutase | Glucose-1-phosphate ⇌ D-glucose-6-phosphate | cytosol | 5.4.2.2 | CP001820_1_1546 | -
rxn00558_c0: D-glucose-6-phosphate aldose-ketose-isomerase | D-glucose-6-phosphate ⇌ D-fructose-6-phosphate | cytosol | 5.3.1.9 | CP001820_1_660 | -
rxn02380_c0: beta-D-Glucose 6-phosphate ketol-isomerase | beta-D-Glucose 6-phosphate ⇌ D-fructose-6-phosphate | cytosol | 5.3.1.9 | CP001820_1_660 | -
rxn01977_c0: alpha-D-Glucose 6-phosphate ketol-isomerase | D-glucose-6-phosphate ⇌ beta-D-Glucose 6-phosphate | cytosol | 5.3.1.9 | CP001820_1_660 | -
rxn12204_c0: alpha-D-glucose 1,6-phosphomutase | Glucose-1-phosphate ⇌ beta-D-Glucose 6-phosphate | cytosol | 5.4.2.2 | CP001820_1_1546 | -
rxn00778_c0: D-Ribose 1,5-phosphomutase | Ribose 1-phosphate ⇌ ribose-5-phosphate | cytosol | 5.4.2.2 | CP001820_1_1546 or CP001820_1_774 | -
rxn02379_c0: alpha-D-Hexose 1-phosphate 1,6-phosphomutase | alpha-D-Hexose 1-phosphate ⇌ alpha-D-Hexose 6-phosphate | cytosol | 5.4.2.2 | CP001820_1_1546 | -
rxn15115_c0: D-Ribose 1,5-phosphomutase | Ribose 1-phosphate ⇌ alpha-D-Ribose 5-phosphate | cytosol | 5.4.2.2 | CP001820_1_1546 or CP001820_1_774 | -
rxn15364_c0: alpha-D-Glucose 6-phosphate ketol-isomerase | 6-O-phosphonato-alpha-D-glucopyranose ⇌ 6-O-phosphonato-beta-D-fructofuranose | cytosol | 5.3.1.9 | CP001820_1_660 | -

Genes: CP001820_1_660, CP001820_1_1546, CP001820_1_774